N-Glycan biosynthesis in an organism or community that the file does not name
Subsystem of rc_C_griseus (natJimenez/eukaryo_methods), a genome-scale metabolic model of an organism or community that the file does not name. It holds 30 reactions and 44 genes.
The model file names no subsystems; reactions are grouped by the subsystem or pathway that their identifiers have in BiGG, VMH, KEGG or MetaCyc, so a group may be only a fragment of its pathway.

reaction | equation | compartment | EC | gene rule | PMID
dolichol kinase | CTP + DOLICHOL => CDP + DOLICHOLP + H+ | system | 2.7.1.108 | EGW14161.1 | -
UDP-N-acetylglucosaminemdashdolichyl-phosphate N-acetylglucosaminephosphotransferase | DOLICHOLP + UDP-N-acetyl-alpha-D-glucosamine => CPD-190 + UMP | system | 2.7.8.15 | EGV99104.1 | -
UDP-N-acetyl-D-glucosamine:dolichyl-phosphate N-acetyl-D-glucosamine phosphotransferase | Dolichyl phosphate + UDP-N-acetyl-alpha-D-glucosamine <=> N-Acetyl-D-glucosaminyldiphosphodolichol (G00001) + UMP | system | 2.7.8.15 | EGV99104.1 | -
dolichyl-phosphate mannose synthase;dolichol phosphate mannose synthase;dolichyl-phosphate beta-D-mannosyltransferase | DOLICHOLP + GDP-alpha-D-mannose => CPD-171 + GDP | system | 2.4.1.83 | EGV98090.1 or EGW05526.1 or EGW07671.1 | -
dolichyl-P-Man:Man5GlcNAc2-PP-dolichol alpha-1,3-mannosyltransferase | CPD-171 + CPD-5164 => CPD-5165 + DOLICHOLP + H+ | system | 2.4.1.258 | EGV97792.1 | -
(mannosyl)6-(N-acetylglucosaminyl)2-diphosphodolichol:dolichyl beta-D-mannosyl phosphate mannosyl transferase | CPD-171 + CPD-5165 => CPD-5166 + DOLICHOLP + H+ | system | 2.4.1.259 | EGW03810.1 | -
dolichyl-P-Man:Man7GlcNAc2-PP-dolichol alpha-1,6-mannosyltransferase | CPD-171 + CPD-5166 => CPD-5167 + DOLICHOLP + H+ | system | 2.4.1.260 | EGW09352.1 | -
(mannosyl)8-(N-acetylglucosaminyl)2-diphosphodolichol:dolichyl beta-D-mannosyl phosphate mannosyl transferase | CPD-171 + CPD-5167 => CPD-5168 + DOLICHOLP + H+ | system | 2.4.1.261 | EGW03810.1 | -
UDP-glucose:dolichyl-phosphate glucosyltransferase | UDP-alpha-D-glucose + DOLICHOLP => CPD-166 + UDP | system | 2.4.1.117 | EGW02363.1 | -
(glucosyl)-(mannosyl)9-(N-acetylglucosaminyl)2-diphosphodolichol glucosyltransferase | CPD-166 + CPD-5169 => CPD-5170 + DOLICHOLP + H+ | system | 2.4.1.265 | EGW00447.1 | 12480927, 3536907
DOLICHYLDIPHOSPHATASE-RXN | Dolichol-PP + H2O <=> DOLICHOLP + H+ + phosphate | system | 3.6.1.43 | EGW13792.1 | -
glycoprotein 6-alpha-L-fucosyltransferase | 2-2-N-linked-Glycan + GDP-beta-L-fucose => GDP + N4-N-ACETYL-BETA-D-GLUCOSAMINYL-F6 + H+ | system | 2.4.1.68 | EGW02214.1 | -
GDP-Man:Man2GlcNAc2-PP-dolichol alpha-1,6-mannosyltransferase | CPD-5161 + GDP-alpha-D-mannose => CPD-5162 + GDP + H+ | system | 2.4.1.257 | EGW07943.1 | -
R05972 | N,N'-Chitobiosyldiphosphodolichol + GDP-D-mannose <=> G00003 + GDP (G10620) | system | 2.4.1.142 | EGW10569.1 | -
R05973 | G00003 + GDP-D-mannose <=> G00004 + GDP (G10620) | system | 2.4.1.132 | EGW07943.1 | -
R05976 | Protein asparagine + G00008 <=> Dolichyl diphosphate + G00009 | system | 2.4.99.18 | EGW01808.1 or EGV94463.1 or EGW09470.1 or EGV97976.1 or EGV97974.1 or EGV98698.1 or EGW09901.1 or EGW03788.1 or EGV94975.1 | -
R05979 | G00009 + H2O <=> G00171 + beta-D-glucopyranose | system | 3.2.1.106 | EGW11798.1 | -
Glc2Man9GlcNAc2-[protein] 3-alpha-glucohydrolase (configuration-inverting) | G00171 + H2O <=> D-Glucose + G00010 | system | 3.2.1.207 | EGW08982.1 or EGV92756.1 or EGV97237.1 | -
GlcMan9GlcNAc2-[protein] 3-alpha-glucohydrolase (configuration-inverting) | G00010 + H2O <=> D-Glucose + G00011 | system | 3.2.1.207 | EGW08982.1 or EGV92756.1 or EGV97237.1 | -
R05983 | G00012 + UDP-N-acetyl-D-glucosamine <=> G00013 + UDP (G10619) | system | 2.4.1.101 | EGV96592.1 | -
R05985 | G00014 + UDP-N-acetyl-D-glucosamine <=> G00015 + UDP (G10619) | system | 2.4.1.143 | EGW09264.1 | -
R05986 | G00015 + UDP-N-acetyl-D-glucosamine <=> G00019 + UDP (G10619) | system | 2.4.1.144 | EGW11327.1 | -
R05987 | G00015 + UDP-N-acetyl-D-glucosamine <=> G00020 + UDP (G10619) | system | 2.4.1.145 | EGW02889.1 or EGW06438.1 | -
UDP-galactose:N-acetyl-beta-D-glucosaminylglycopeptide beta-1,4-galactosyltransferase | G00016 + 2 UDP-D-galactose <=> G00017 + 2 UDP (G10619) | system | 2.4.1.38 | EGW02404.1 or EGW08108.1 or EGW08561.1 | -
R05991 | G00020 + UDP-N-acetyl-D-glucosamine <=> G00021 + UDP (G10619) | system | 2.4.1.155 | EGW02387.1 or EGV97905.1 | -
R05992 | G00021 + UDP-N-acetyl-D-glucosamine <=> G00022 + UDP (G10619) | system | 2.4.1.201 | EGV93572.1 or EGW02160.1 or EGW02153.1 | -
CMP-N-acetylneuraminate:beta-D-galactosyl 1,4-N-acetyl-beta-D-glucosamine alpha 2,6-N-acetylneuraminyltransferase | G00017 + 2 CMP-N-acetylneuraminate (G10616) <=> DS 3 + 2 CMP (G10621) | system | 2.4.3.1 | EGW01981.1 | -
R05984 | G00013 + 2 H2O <=> 2 alpha-D-mannopyranose + G00014 | system | 3.2.1.114 | EGW12798.1 or EGW04032.1 | -
GDP-mannose:glycolipid 1,2-alpha-D-mannosyltransferase | G00005 + GDP-D-mannose <=> G10526 + GDP (G10620) | system | 2.4.1.131 | EGV95007.1 | -
GDP-mannose:glycolipid 1,2-alpha-D-mannosyltransferase | G10526 + GDP-D-mannose <=> G00006 + GDP (G10620) | system | 2.4.1.131 | EGV95007.1 | -

Genes: EGV97792.1, EGW00447.1, EGW09352.1, EGV99104.1, EGW14161.1, EGW02214.1, EGW03810.1, EGV98090.1, EGW05526.1, EGW07671.1, EGW07943.1, EGW02363.1, EGW13792.1, EGW10569.1, EGW01808.1, EGV94463.1, EGW09470.1, EGV97976.1, EGV97974.1, EGV98698.1, EGW09901.1, EGW03788.1, EGV94975.1, EGW11798.1, EGW08982.1, EGV92756.1, EGV97237.1, EGV96592.1, EGW12798.1, EGW04032.1, EGW09264.1, EGW11327.1, EGW02889.1, EGW06438.1, EGW02404.1, EGW08108.1, EGW08561.1, EGW01981.1, EGW02387.1, EGV97905.1, EGV93572.1, EGW02160.1, EGW02153.1, EGV95007.1